One subsystem of AGORA2 Escherichia coli 3 2608, a genome-scale metabolic model of Escherichia coli 3 2608, version 2.01: 19 reactions and 12 genes.

1. 8-amino-7-oxononanoate synthase, EC 2.3.1.47
   L-alanine + H+ + Pimeloyl-CoA <=> 8-Amino-7-oxononanoate + CO2 + CoA  (cytosol)

2. adenosylmethionine-8-amino-7-oxononanoate transaminase, EC 2.6.1.62
   8-Amino-7-oxononanoate + S-Adenosyl-L-methionine <=> S-Adenosyl-4-methylthio-2-oxobutanoate + 7,8-Diaminononanoate  (cytosol)
   Genes: 869679.4.5189.peg

3. dethiobiotin synthase, EC 6.3.3.3
   ATP + CO2 + 7,8-Diaminononanoate => ADP + Dethiobiotin + 3 H+ + phosphate  (cytosol)
   Genes: 869679.4.1026.peg or 869679.4.5193.peg

4. Biotin synthase, EC 2.8.1.6
   S-Adenosyl-L-methionine + Dethiobiotin + Sulfur => Biotin + 5-Deoxyadenosine + H+ + L-methionine  (cytosol)
   Genes: 869679.4.5190.peg

5. Biotin-amide amidohydrolase
   Biotin amide + H2O <=> Biotin + Ammonium  (cytosol)
   Genes: EC32608_RS08015 or WP_001298964.1

6. Biotin sulfoxide reductase, EC 1.-.-.-
   d-biotin d-sulfoxide + H+ + NADH => Biotin + H2O + NAD+  (cytosol)
   Genes: EC32608_RS10075

7. Biotin sulfoxide reductase, EC 1.-.-.-
   d-biotin d-sulfoxide + H+ + NADPH => Biotin + H2O + NADP+  (cytosol)
   Genes: EC32608_RS10075

8. biotin-carboxyl-carrier-protein:carbon-dioxide ligase (ADP-forming)
   Holocarboxylase (biotin covalent bound to Lys residue of apoC) + ATP + Bicarbonate => ADP + Carboxybiotin-carboxyl-carrier protein + H+ + phosphate  (cytosol)
   Genes: (EC32608_RS11540 and EC32608_RS07920 and unknown gene and EC32608_RS11545) or WP_000815553.1

9. Biotinidase (Biotin), EC 3.5.1.12
   Biocytin + H2O => Biotin + L-lysine  (cytosol)
   Genes: WP_001298964.1 or EC32608_RS08015

10. Malonyl-CoA methyltransferase BioC, EC 2.1.1.197
   S-Adenosyl-L-methionine + Malonyl-CoA => S-Adenosyl-L-homocysteine + Malonyl-CoA methyl ester  (cytosol)

11. Malonyl-CoA condensation catalyzed by FabH
   H+ + Malonyl-[acyl-carrier protein] + Malonyl-CoA methyl ester => 3-ketoglutaryl-ACP methyl ester + CO2 + CoA  (cytosol)

12. 3-ketoacyl-ACP-reductase (FabG)
   3-ketoglutaryl-ACP methyl ester + H+ + NADPH => 3-hydroxyglutaryl-ACP methyl ester + NADP+  (cytosol)

13. 3-hydroxyacyl-ACP-dehydratase (FabZ)
   3-hydroxyglutaryl-ACP methyl ester => Enoylglutaryl-ACP methyl ester + H2O  (cytosol)

14. Enoyl-ACP-reductase (FabI)
   Enoylglutaryl-ACP methyl ester + H+ + NADPH => Glutaryl-ACP methyl ester + NADP+  (cytosol)

15. Glutaryl-ACP condensation catalyzed by FabB or FabF
   Glutaryl-ACP methyl ester + H+ + Malonyl-[acyl-carrier protein] => 3-ketopimeloyl-ACP methyl ester + acyl carrier protein + CO2  (cytosol)

16. 3-ketoacyl-ACP-reductase (FabG)
   3-ketopimeloyl-ACP methyl ester + H+ + NADPH => 3-hydroxypimeloyl-ACP methyl ester + NADP+  (cytosol)

17. 3-hydroxyacyl-ACP-dehydratase (FabZ)
   3-hydroxypimeloyl-ACP methyl ester => Enoylpimeloyl-ACP methyl ester + H2O  (cytosol)

18. Enoyl-ACP-reductase (FabI)
   Enoylpimeloyl-ACP methyl ester + H+ + NADPH => NADP+ + Pimeloyl-ACP methyl ester  (cytosol)

19. Cleavage of ester from pimeloyl-ACP methyl ester (BioH), EC 3.1.1.85
   H2O + Pimeloyl-ACP methyl ester => H+ + methanol + Pimeloyl-ACP  (cytosol)
   Genes: 869679.4.3205_4.peg

Subsystem: Biotin metabolism